Organism: Homo sapiens
Category: Metabolite Pathway / Metabolic

Summary:
A triglyceride (TG, triacylglycerol, TAG, or triacylglyceride) is an ester derived from glycerol and three fatty acids. Triglycerides are the main constituents of body fat in humans and other animals, as well as vegetable fat. They are also present in the blood to enable the bidirectional transference of adipose fat and blood glucose from the liver, and are a major component of human skin oils. (Wikipedia) De novo biosynthesis of triglycerides is also known as the phosphatidic acid pathway, and it is mainly associated with the liver and adipose tissue. All membrane-localized enzymes are coloured dark green in the image. First, dihydroxyacetone phosphate (or glycerone phosphate) from glycolysis is used by the cytosolic enzyme glycerol-3-phosphate dehydrogenase [NAD(+)] to synthesize sn-glycerol 3-phosphate. Second, the mitochondrial outer membrane enzyme glycerol-3-phosphate acyltransferase esterifies an acyl-group to the sn-1 position of sn-glycerol 3-phosphate to form 1-acyl-sn-glycerol 3-phosphate (lysophosphatidic acid or LPA). The next three steps are localized to the endoplasmic reticulum membrane. The enzyme 1-acyl-sn-glycerol-3-phosphate acyltransferase converts LPA into phosphatidic acid (1,2-diacyl-sn-glycerol 3-phosphate) by esterifying an acyl-group to the sn-2 position of the glycerol backbone. Next, magnesium-dependent phosphatidate phosphatase catalyzes the conversion of phosphatidic acid into diacylglycerol. Last, the enzyme diacylglycerol O-acyltransferase synthesizes triacylglycerol from diacylglycerol and a fatty acyl-CoA.

Reactions and transport:
1. NADH + Dihydroxyacetone phosphate + Hydrogen Ion => NAD + Glycerol 3-phosphate; enzyme: Glycerol-3-phosphate dehydrogenase [NAD(+)], cytoplasmic (GPD1)
2. Palmityl-CoA + Glycerol 3-phosphate => Coenzyme A + LPA(16:0/0:0); enzyme: Glycerol-3-phosphate acyltransferase 1, mitochondrial (GPAM)
3. Pentadecanoyl-CoA + LPA(16:0/0:0) => Coenzyme A + PA(16:0/15:0); enzyme: 1-acyl-sn-glycerol-3-phosphate acyltransferase alpha (AGPAT1)
4. PA(16:0/15:0) + Water => DG(16:0/15:0/0:0) + Phosphate; enzyme: Phosphatidate phosphatase LPIN1 (LPIN1)
5. DG(16:0/15:0/0:0) + Erucoyl-CoA => Coenzyme A + TG(16:0/15:0/22:1(13Z)); enzyme: Diacylglycerol O-acyltransferase 1 (DGAT1)

Linked pathways:
Glycolysis via Dihydroxyacetone phosphate

Proteins:
Glycerol-3-phosphate acyltransferase 1, mitochondrial (GPAM, Q9HCL2); Glycerol-3-phosphate dehydrogenase [NAD(+)], cytoplasmic (GPD1, P21695); 1-acyl-sn-glycerol-3-phosphate acyltransferase alpha (AGPAT1, Q99943); Diacylglycerol O-acyltransferase 1 (DGAT1, O75907); Phosphatidate phosphatase LPIN1 (LPIN1, Q14693)

Metabolites:
Coenzyme A; DG(16:0/15:0/0:0); Dihydroxyacetone phosphate; Erucoyl-CoA; Glycerol 3-phosphate; Hydrogen Ion; LPA(16:0/0:0); NAD; NADH; PA(16:0/15:0); Palmityl-CoA; Pentadecanoyl-CoA; Phosphate; TG(16:0/15:0/22:1(13Z)); Water

References:
PMID 18238778, PMID 21873652, PMID 16214399, PMID 8944226, PMID 24549054, PMID 7772607, PMID 14702039, PMID 17974005

Pathway: De Novo Triacylglycerol Biosynthesis TG(16:0/15:0/22:1(13Z)) (SMP0017645, PW018520)